# Metabolic pathways - Acidovorax sp. 1608163 (part 4 of 8)
KEGG pathway acio01100
Organism: Acidovorax sp. 1608163 (Prokaryotes > Bacteria > Betaproteobacteria > Acidovorax)
The steps and any description are KEGG's general ones. This genome's genes are matched to them by orthology.
Only part of this genome's gene assignments is listed here.

## KDO2-lipid A biosynthesis, Raetz pathway, LpxL-LpxM type (module M00060, partly present)
3) UDP-3-O-(3-hydroxytetradecanoyl)-D-glucosamine <=> UDP-2,3-bis(3-hydroxytetradecanoyl)glucosamine. UDP-3-O-(3-hydroxytetradecanoyl)-D-glucosamine + (3R)-3-Hydroxytetradecanoyl-[acyl-carrier protein] <=> UDP-2,3-bis(3-hydroxytetradecanoyl)glucosamine + Acyl-carrier protein (R04550, EC 2.3.1.191). Catalysed by UDP-3-O-[3-hydroxymyristoyl] glucosamine N-acyltransferase: lpxD (EAG14_06125).
4) UDP-2,3-bis(3-hydroxytetradecanoyl)glucosamine <=> Lipid X. UDP-2,3-bis(3-hydroxytetradecanoyl)glucosamine + H2O <=> UMP + Lipid X (R04549, EC 3.6.1.54). Catalysed by UDP-2,3-diacylglucosamine hydrolase: EAG14_11910.
5) UDP-2,3-bis(3-hydroxytetradecanoyl)glucosamine + Lipid X <=> Lipid A disaccharide. UDP-2,3-bis(3-hydroxytetradecanoyl)glucosamine + Lipid X <=> UDP + Lipid A disaccharide (R04606, EC 2.4.1.182). Catalysed by lipid-A-disaccharide synthase: lpxB (EAG14_06140).
6) Lipid A disaccharide <=> 2,3,2'3'-Tetrakis(3-hydroxytetradecanoyl)-D-glucosaminyl-1,6-beta-D-glucosamine 1,4'-bisphosphate. ATP + Lipid A disaccharide <=> ADP + 2,3,2'3'-Tetrakis(3-hydroxytetradecanoyl)-D-glucosaminyl-1,6-beta-D-glucosamine 1,4'-bisphosphate (R04657, EC 2.7.1.130). Catalysed by tetraacyldisaccharide 4'-kinase: EAG14_09460.
7) 2,3,2'3'-Tetrakis(3-hydroxytetradecanoyl)-D-glucosaminyl-1,6-beta-D-glucosamine 1,4'-bisphosphate <=> 3-Deoxy-D-manno-octulosonyl-lipid IV(A). 2,3,2'3'-Tetrakis(3-hydroxytetradecanoyl)-D-glucosaminyl-1,6-beta-D-glucosamine 1,4'-bisphosphate + CMP-3-deoxy-D-manno-octulosonate <=> 3-Deoxy-D-manno-octulosonyl-lipid IV(A) + CMP (R04658, EC 2.4.99.12). Catalysed by 3-deoxy-D-manno-octulosonic-acid transferase: EAG14_08890.
8) 3-Deoxy-D-manno-octulosonyl-lipid IV(A) <=> KDO2-lipid IVA. 3-Deoxy-D-manno-octulosonyl-lipid IV(A) + CMP-3-deoxy-D-manno-octulosonate <=> KDO2-lipid IVA + CMP (R05074, EC 2.4.99.13). Catalysed by 3-deoxy-D-manno-octulosonic-acid transferase: EAG14_08890.
9) KDO2-lipid IVA <=> Lauroyl-KDO2-lipid IV(A). Dodecanoyl-[acyl-carrier protein] + KDO2-lipid IVA <=> Lauroyl-KDO2-lipid IV(A) + Acyl-carrier protein (R05146, EC 2.3.1.241). Catalysed by Kdo2-lipid IVA lauroyltransferase/acyltransferase: EAG14_17550, EAG14_17555.
10) Lauroyl-KDO2-lipid IV(A) <=> KDO2-lipid A. Reaction R05075.

## Methionine biosynthesis, aspartate => homoserine => methionine (module M00017, partly present)
1) L-Aspartate <=> 4-Phospho-L-aspartate. Reaction R00480 (EAG14_10630), as in step 1 of module M00016.
2) 4-Phospho-L-aspartate <=> L-Aspartate 4-semialdehyde. Reaction R02291 (asd), as in step 2 of module M00016.
3) L-Aspartate 4-semialdehyde <=> L-Homoserine. Reaction R01773 (EAG14_16370, EAG14_22070), as in step 3 of module M00018. Alternatively: Reaction R01775 (EAG14_16370, EAG14_22070), as in step 3 of module M00018.
4) L-Homoserine <=> O-Succinyl-L-homoserine. Succinyl-CoA + L-Homoserine <=> CoA + O-Succinyl-L-homoserine (R01777, EC 2.3.1.46). Catalysed by homoserine O-acetyltransferase/O-succinyltransferase: EAG14_00640, EAG14_14115.
5) O-Succinyl-L-homoserine <=> L-Cystathionine. Reaction R03260.
6) From the product of step 3: L-Homoserine <=> O-Phospho-L-homoserine. Reaction R01771 (EAG14_15865), as in step 4 of module M00018.
7) O-Phospho-L-homoserine <=> L-Cystathionine. Reaction R13363.
8) L-Cystathionine <=> L-Homocysteine. L-Cystathionine + H2O <=> L-Homocysteine + Ammonia + Pyruvate (R01286, EC 4.4.1.13). Catalysed by cysteine-S-conjugate beta-lyase: EAG14_10970.
9) L-Homocysteine <=> L-Methionine. 5-Methyltetrahydrofolate + L-Homocysteine <=> Tetrahydrofolate + L-Methionine (R00946, EC 2.1.1.13). Catalysed by 5-methyltetrahydrofolate--homocysteine methyltransferase: EAG14_20975, EAG14_21110. Alternatively: 5-Methyltetrahydropteroyltri-L-glutamate + L-Homocysteine <=> Tetrahydropteroyltri-L-glutamate + L-Methionine (R04405, EC 2.1.1.14). Catalysed by 5-methyltetrahydropteroyltriglutamate--homocysteine methyltransferase: EAG14_09620.

## Reductive citrate cycle (Arnon-Buchanan cycle) (module M00173, partly present)
1) Acetyl-CoA <=> Pyruvate. Reaction R01196 or R10866.
2) Pyruvate <=> Phosphoenolpyruvate. ATP + Pyruvate + H2O <=> AMP + Phosphoenolpyruvate + Orthophosphate (R00199, EC 2.7.9.2). Catalysed by pyruvate, water dikinase: EAG14_05525.
3) Phosphoenolpyruvate <=> Oxaloacetate. Orthophosphate + Oxaloacetate <=> H2O + Phosphoenolpyruvate + CO2 (R00345, EC 4.1.1.31). Catalysed by phosphoenolpyruvate carboxylase: EAG14_13320.
4) Oxaloacetate <=> (S)-Malate. Reaction R00342 (EAG14_12270), as in step 6 of module M00012.
5) (S)-Malate <=> Fumarate. Reaction R01082 (EAG14_07800, fumC), as in step 9 of module M00009.
6) Fumarate <=> Succinate. Reaction R02164 (EAG14_12295, sdhC, sdhD), as in step 8 of module M00009.
7) Succinate <=> Succinyl-CoA. Reaction R00405 (sucD, EAG14_22440), as in step 7 of module M00009.
8) Succinyl-CoA <=> 2-Oxoglutarate. Reaction R01197.
9) 2-Oxoglutarate <=> Isocitrate. Reaction R00267 (EAG14_09490, EAG14_21135), as in step 3 of module M00010.
10) Isocitrate <=> cis-Aconitate. Reaction R01900 (EAG14_13735, acnB), as in step 2 of module M00010.
11) cis-Aconitate <=> Citrate. Reaction R01325 (EAG14_13735, acnB), as in step 2 of module M00010.
12) Citrate <=> (3S)-Citryl-CoA. Reaction R01322.
13) (3S)-Citryl-CoA <=> Oxaloacetate + Acetyl-CoA. Reaction R00354.

## Pimeloyl-ACP biosynthesis, BioC-BioH pathway, malonyl-ACP => pimeloyl-ACP (module M00572, partly present)
1) Malonyl-[acyl-carrier protein] <=> Malonyl-[acp] methyl ester. S-Adenosyl-L-methionine + Malonyl-[acyl-carrier protein] <=> S-Adenosyl-L-homocysteine + Malonyl-[acp] methyl ester (R09543, EC 2.1.1.197). Catalysed by malonyl-CoA O-methyltransferase: EAG14_16180.
2) Malonyl-[acp] methyl ester <=> 3-Ketoglutaryl-[acp] methyl ester. Malonyl-[acp] methyl ester + Malonyl-[acyl-carrier protein] <=> 3-Ketoglutaryl-[acp] methyl ester + CO2 + Acyl-carrier protein (R10115, EC 2.3.1.179, 2.3.1.41). Catalysed by 3-oxoacyl-[acyl-carrier-protein] synthase I: EAG14_04580, EAG14_18825; 3-oxoacyl-[acyl-carrier-protein] synthase II: EAG14_04595, fabF.
3) 3-Ketoglutaryl-[acp] methyl ester <=> 3-Hydroxyglutaryl-[acp] methyl ester. 3-Ketoglutaryl-[acp] methyl ester + NADPH + H+ <=> 3-Hydroxyglutaryl-[acp] methyl ester + NADP+ (R10116, EC 1.1.1.100). Catalysed by 3-oxoacyl-[acyl-carrier protein] reductase: fabG, EAG14_04710, EAG14_08560, EAG14_15165.
4) 3-Hydroxyglutaryl-[acp] methyl ester <=> Enoylglutaryl-[acp] methyl ester. 3-Hydroxyglutaryl-[acp] methyl ester <=> Enoylglutaryl-[acp] methyl ester + H2O (R10117, EC 4.2.1.59). Catalysed by 3-hydroxyacyl-[acyl-carrier-protein] dehydratase: fabZ.
5) Enoylglutaryl-[acp] methyl ester <=> Glutaryl-[acp] methyl ester. Enoylglutaryl-[acp] methyl ester + NADPH + H+ <=> Glutaryl-[acp] methyl ester + NADP+ (R10118, EC 1.3.1.10). Catalysed by enoyl-[acyl-carrier protein] reductase I: fabI.
6) Glutaryl-[acp] methyl ester <=> 3-Ketopimeloyl-[acp] methyl ester. Glutaryl-[acp] methyl ester + Malonyl-[acyl-carrier protein] <=> 3-Ketopimeloyl-[acp] methyl ester + CO2 + Acyl-carrier protein (R10119, EC 2.3.1.179, 2.3.1.41). Catalysed by 3-oxoacyl-[acyl-carrier-protein] synthase I: EAG14_04580, EAG14_18825; 3-oxoacyl-[acyl-carrier-protein] synthase II: EAG14_04595, fabF.
7) 3-Ketopimeloyl-[acp] methyl ester <=> 3-Hydroxypimeloyl-[acp] methyl ester. 3-Ketopimeloyl-[acp] methyl ester + NADPH + H+ <=> 3-Hydroxypimeloyl-[acp] methyl ester + NADP+ (R10120, EC 1.1.1.100). Catalysed by 3-oxoacyl-[acyl-carrier protein] reductase: fabG, EAG14_04710, EAG14_08560, EAG14_15165.
8) 3-Hydroxypimeloyl-[acp] methyl ester <=> Enoylpimeloyl-[acp] methyl ester. 3-Hydroxypimeloyl-[acp] methyl ester <=> Enoylpimeloyl-[acp] methyl ester + H2O (R10121, EC 4.2.1.59). Catalysed by 3-hydroxyacyl-[acyl-carrier-protein] dehydratase: fabZ.
9) Enoylpimeloyl-[acp] methyl ester <=> Pimeloyl-[acyl-carrier protein] methyl ester. Enoylpimeloyl-[acp] methyl ester + NADPH + H+ <=> Pimeloyl-[acyl-carrier protein] methyl ester + NADP+ (R10122, EC 1.3.1.10). Catalysed by enoyl-[acyl-carrier protein] reductase I: fabI.
10) Pimeloyl-[acyl-carrier protein] methyl ester <=> Pimeloyl-[acyl-carrier protein]. Reaction R09725.

## Pentose phosphate pathway (Pentose phosphate cycle) (module M00004, partly present)
1) beta-D-Glucose 6-phosphate <=> D-Glucono-1,5-lactone 6-phosphate. Reaction R02736 or R10907.
2) D-Glucono-1,5-lactone 6-phosphate <=> 6-Phospho-D-gluconate. D-Glucono-1,5-lactone 6-phosphate + H2O <=> 6-Phospho-D-gluconate (R02035, EC 3.1.1.31). Catalysed by 6-phosphogluconolactonase: EAG14_09650.
3) 6-Phospho-D-gluconate <=> D-Ribulose 5-phosphate. Reaction R01528 or R10221.
4) D-Ribulose 5-phosphate <=> D-Xylulose 5-phosphate. Reaction R01529 (EAG14_01870), as in step 4 of module M00007.
5) From the product of step 3: D-Ribulose 5-phosphate <=> D-Ribose 5-phosphate. Reaction R01056 (rpiA), as in step 5 of module M00007.
6) D-Ribose 5-phosphate + D-Xylulose 5-phosphate <=> Sedoheptulose 7-phosphate + D-Glyceraldehyde 3-phosphate. Reaction R01641 (tkt, EAG14_17725, EAG14_17730), as in step 3 of module M00007.
7) Sedoheptulose 7-phosphate + D-Glyceraldehyde 3-phosphate <=> D-Erythrose 4-phosphate + D-Fructose 6-phosphate. Reaction R08575 (tal), as in step 2 of module M00007.
8) D-Erythrose 4-phosphate + D-Xylulose 5-phosphate <=> D-Fructose 6-phosphate + D-Glyceraldehyde 3-phosphate. Reaction R01067 (tkt, EAG14_17725, EAG14_17730), as in step 1 of module M00007.
9) D-Fructose 6-phosphate <=> alpha-D-Glucose 6-phosphate. Reaction R13199 (EAG14_17860), as in step 2 of module M00001.
10) alpha-D-Glucose 6-phosphate <=> beta-D-Glucose 6-phosphate (R02739, EC 5.3.1.9). Catalysed by glucose-6-phosphate isomerase: EAG14_17860.

## C5 isoprenoid biosynthesis, non-mevalonate pathway (module M00096, partly present)
1) D-Glyceraldehyde 3-phosphate + Pyruvate <=> 1-Deoxy-D-xylulose 5-phosphate. Pyruvate + D-Glyceraldehyde 3-phosphate <=> 1-Deoxy-D-xylulose 5-phosphate + CO2 (R05636, EC 2.2.1.7). Catalysed by 1-deoxy-D-xylulose-5-phosphate synthase: EAG14_13260.
2) 1-Deoxy-D-xylulose 5-phosphate <=> 2-C-Methyl-D-erythritol 4-phosphate. 2-C-Methyl-D-erythritol 4-phosphate + NADP+ <=> 1-Deoxy-D-xylulose 5-phosphate + NADPH + H+ (R05688, EC 1.1.1.267). Catalysed by 1-deoxy-D-xylulose-5-phosphate reductoisomerase: EAG14_06105.
3) 2-C-Methyl-D-erythritol 4-phosphate <=> 4-(Cytidine 5'-diphospho)-2-C-methyl-D-erythritol. 2-C-Methyl-D-erythritol 4-phosphate + CTP <=> 4-(Cytidine 5'-diphospho)-2-C-methyl-D-erythritol + Diphosphate (R05633, EC 2.7.7.60). Catalysed by 2-C-methyl-D-erythritol 4-phosphate cytidylyltransferase: EAG14_08495.
4) 4-(Cytidine 5'-diphospho)-2-C-methyl-D-erythritol <=> 2-Phospho-4-(cytidine 5'-diphospho)-2-C-methyl-D-erythritol. 4-(Cytidine 5'-diphospho)-2-C-methyl-D-erythritol + ATP <=> 2-Phospho-4-(cytidine 5'-diphospho)-2-C-methyl-D-erythritol + ADP (R05634, EC 2.7.1.148). Catalysed by 4-diphosphocytidyl-2-C-methyl-D-erythritol kinase: EAG14_15545.
5) 2-Phospho-4-(cytidine 5'-diphospho)-2-C-methyl-D-erythritol <=> 2-C-Methyl-D-erythritol 2,4-cyclodiphosphate. 2-Phospho-4-(cytidine 5'-diphospho)-2-C-methyl-D-erythritol <=> 2-C-Methyl-D-erythritol 2,4-cyclodiphosphate + CMP (R05637, EC 4.6.1.12). Catalysed by 2-C-methyl-D-erythritol 2,4-cyclodiphosphate synthase: EAG14_08500.
6) 2-C-Methyl-D-erythritol 2,4-cyclodiphosphate <=> 1-Hydroxy-2-methyl-2-butenyl 4-diphosphate. 2-C-Methyl-D-erythritol 2,4-cyclodiphosphate + 2 Reduced ferredoxin <=> 1-Hydroxy-2-methyl-2-butenyl 4-diphosphate + H2O + 2 Oxidized ferredoxin (R08689, EC 1.17.7.1). Catalysed by (E)-4-hydroxy-3-methylbut-2-enyl-diphosphate synthase: EAG14_05700. Alternatively: 1-Hydroxy-2-methyl-2-butenyl 4-diphosphate + H2O + Oxidized flavodoxin <=> 2-C-Methyl-D-erythritol 2,4-cyclodiphosphate + Reduced flavodoxin (R10859, EC 1.17.7.3). Catalysed by (E)-4-hydroxy-3-methylbut-2-enyl-diphosphate synthase: EAG14_05700.
7) 1-Hydroxy-2-methyl-2-butenyl 4-diphosphate <=> Isopentenyl diphosphate. 1-Hydroxy-2-methyl-2-butenyl 4-diphosphate + 2 Reduced ferredoxin + 2 H+ <=> Isopentenyl diphosphate + 2 Oxidized ferredoxin + H2O (R05884, EC 1.17.7.4). Catalysed by 4-hydroxy-3-methylbut-2-en-1-yl diphosphate reductase: EAG14_15410.
8) Isopentenyl diphosphate <=> Dimethylallyl diphosphate. Reaction R01123.

## Methylcitrate cycle (module M00982, partly present)
1) Oxaloacetate + Propanoyl-CoA <=> 2-Methylcitrate. 2-Methylcitrate + CoA <=> Propanoyl-CoA + Oxaloacetate + H2O (R00931, EC 2.3.3.5). Catalysed by 2-methylcitrate synthase: EAG14_15305.
2) 2-Methylcitrate <=> 2-Methyl-trans-aconitate. 2-Methylcitrate <=> 2-Methyl-trans-aconitate + H2O (R11263, EC 4.2.1.117). Catalysed by 2-methylcitrate dehydratase (2-methyl-trans-aconitate forming): acnD (EAG14_15310).
3) 2-Methyl-trans-aconitate <=> (Z)-But-2-ene-1,2,3-tricarboxylate (R11264, EC 5.3.3.-). Catalysed by 2-methylaconitate isomerase: prpF (EAG14_15315).
4) (Z)-But-2-ene-1,2,3-tricarboxylate <=> (2S,3R)-3-Hydroxybutane-1,2,3-tricarboxylate. (2S,3R)-3-Hydroxybutane-1,2,3-tricarboxylate <=> (Z)-But-2-ene-1,2,3-tricarboxylate + H2O (R04425, EC 4.2.1.99). Catalysed by aconitate hydratase 2 / 2-methylisocitrate dehydratase: acnB; aconitate hydratase A / 2-methylisocitrate dehydratase: EAG14_13735.
5) (2S,3R)-3-Hydroxybutane-1,2,3-tricarboxylate <=> Succinate. (2S,3R)-3-Hydroxybutane-1,2,3-tricarboxylate <=> Pyruvate + Succinate (R00409, EC 4.1.3.30). Catalysed by isocitrate/methylisocitrate lyase: aceA.
6) Succinate <=> Fumarate. Reaction R02164 (EAG14_12295, sdhC, sdhD), as in step 8 of module M00009.
7) Fumarate <=> (S)-Malate. Reaction R01082 (EAG14_07800, fumC), as in step 9 of module M00009.
8) (S)-Malate <=> Oxaloacetate. Reaction R00342 (EAG14_12270), as in step 6 of module M00012.

## Cobalamin biosynthesis, aerobic, uroporphyrinogen III => precorrin 2 => cobyrinate a,c-diamide (module M00925, partly present)
1) Uroporphyrinogen III <=> Precorrin 2. Reaction R03194 (cobA, EAG14_13335), as in step 1 of module M00924.
2) Precorrin 2 <=> Precorrin 3A. S-Adenosyl-L-methionine + Precorrin 2 <=> S-Adenosyl-L-homocysteine + Precorrin 3A + H+ (R03948, EC 2.1.1.130). Catalysed by precorrin-2/cobalt-factor-2 C20-methyltransferase: cobI.
3) Precorrin 3A <=> Precorrin 3B. Reaction R05217.
4) Precorrin 3B <=> Precorrin 4. S-Adenosyl-L-methionine + Precorrin 3B <=> S-Adenosyl-L-homocysteine + Precorrin 4 (R05180, EC 2.1.1.131). Catalysed by precorrin-3B C17-methyltransferase / cobalt-factor III methyltransferase: cobJ.
5) Precorrin 4 <=> Precorrin 5. S-Adenosyl-L-methionine + Precorrin 4 <=> S-Adenosyl-L-homocysteine + Precorrin 5 (R05181, EC 2.1.1.133). Catalysed by precorrin-4/cobalt-precorrin-4 C11-methyltransferase: cobM.
6) Precorrin 5 <=> Precorrin 6X. Reaction R05219.
7) Precorrin 6X <=> Precorrin 6Y. Reaction R05150.
8) Precorrin 6Y <=> Precorrin 8X. 2 S-Adenosyl-L-methionine + Precorrin 6Y <=> 2 S-Adenosyl-L-homocysteine + Precorrin 8X + CO2 (R05149, EC 2.1.1.132). Catalysed by precorrin-6B C5,15-methyltransferase / cobalt-precorrin-6B C5,C15-methyltransferase: cbiE.
9) Precorrin 8X <=> Hydrogenobyrinate (R05177, EC 5.4.99.61). Catalysed by precorrin-8X/cobalt-precorrin-8 methylmutase: EAG14_21785.
10) Hydrogenobyrinate <=> Hydrogenobyrinate a,c diamide. Hydrogenobyrinate + 2 L-Glutamine + 2 ATP + 2 H2O <=> Hydrogenobyrinate a,c diamide + 2 Orthophosphate + 2 L-Glutamate + 2 ADP (R05224, EC 6.3.5.9). Catalysed by cobyrinic acid a,c-diamide synthase: EAG14_08035.
11) Hydrogenobyrinate a,c diamide <=> Cob(II)yrinate a,c diamide. Reaction R05227.

## Tryptophan biosynthesis, chorismate => tryptophan (module M00023, partly present)
1) Chorismate <=> Anthranilate. Chorismate + Ammonia <=> Anthranilate + Pyruvate + H2O (R00985, EC 4.1.3.27). Catalysed by anthranilate synthase component I: EAG14_01920; anthranilate synthase component II: EAG14_01930. Alternatively: Chorismate + L-Glutamine <=> Anthranilate + Pyruvate + L-Glutamate (R00986, EC 4.1.3.27). Catalysed by anthranilate synthase component I: EAG14_01920; anthranilate synthase component II: EAG14_01930.
2) Anthranilate <=> N-(5-Phospho-D-ribosyl)anthranilate. N-(5-Phospho-D-ribosyl)anthranilate + Diphosphate <=> Anthranilate + 5-Phospho-alpha-D-ribose 1-diphosphate (R01073, EC 2.4.2.18). Catalysed by anthranilate phosphoribosyltransferase: trpD (EAG14_01940).
3) N-(5-Phospho-D-ribosyl)anthranilate <=> 1-(2-Carboxyphenylamino)-1-deoxy-D-ribulose 5-phosphate (R03509, EC 5.3.1.24). Catalysed by phosphoribosylanthranilate isomerase: EAG14_16495.
4) 1-(2-Carboxyphenylamino)-1-deoxy-D-ribulose 5-phosphate <=> Indoleglycerol phosphate. 1-(2-Carboxyphenylamino)-1-deoxy-D-ribulose 5-phosphate <=> Indoleglycerol phosphate + CO2 + H2O (R03508, EC 4.1.1.48). Catalysed by indole-3-glycerol phosphate synthase: trpC (EAG14_01950).
5) Indoleglycerol phosphate <=> L-Tryptophan. L-Serine + Indoleglycerol phosphate <=> L-Tryptophan + D-Glyceraldehyde 3-phosphate + H2O (R02722, EC 4.2.1.20). Catalysed by tryptophan synthase alpha chain: EAG14_16505.

## De novo pyrimidine biosynthesis, glutamine (+ PRPP) => UMP (module M00051, partly present)
1) L-Glutamine <=> Carbamoyl phosphate. 2 ATP + L-Glutamine + HCO3- + H2O <=> 2 ADP + Orthophosphate + L-Glutamate + Carbamoyl phosphate (R00575, EC 6.3.5.5). Catalysed by carbamoyl-phosphate synthase large subunit: EAG14_06165; carbamoyl-phosphate synthase small subunit: EAG14_06155.
2) Carbamoyl phosphate <=> N-Carbamoyl-L-aspartate. Carbamoyl phosphate + L-Aspartate <=> Orthophosphate + N-Carbamoyl-L-aspartate (R01397, EC 2.1.3.2). Catalysed by aspartate carbamoyltransferase catalytic subunit: EAG14_17020.
3) N-Carbamoyl-L-aspartate <=> (S)-Dihydroorotate. (S)-Dihydroorotate + H2O <=> N-Carbamoyl-L-aspartate (R01993, EC 3.5.2.3). Catalysed by dihydroorotase: EAG14_17015, EAG14_18405.
4) (S)-Dihydroorotate <=> Orotate. (S)-Dihydroorotate + Quinone <=> Orotate + Hydroquinone (R01868, EC 1.3.5.2). Catalysed by dihydroorotate dehydrogenase: EAG14_10695.
5) Orotate + 5-Phospho-alpha-D-ribose 1-diphosphate <=> Orotidine 5'-phosphate. Orotidine 5'-phosphate + Diphosphate <=> Orotate + 5-Phospho-alpha-D-ribose 1-diphosphate (R01870, EC 2.4.2.10). Catalysed by orotate phosphoribosyltransferase: EAG14_20455.
6) Orotidine 5'-phosphate <=> UMP. Orotidine 5'-phosphate <=> UMP + CO2 (R00965, EC 4.1.1.23). Catalysed by orotidine-5'-phosphate decarboxylase: pyrF (EAG14_00400).

## Leucine degradation, leucine => acetoacetate + acetyl-CoA (module M00036, partly present)
1) L-Leucine <=> 4-Methyl-2-oxopentanoate. L-Leucine + 2-Oxoglutarate <=> 4-Methyl-2-oxopentanoate + L-Glutamate (R01090, EC 2.6.1.42). Catalysed by branched-chain amino acid aminotransferase: EAG14_20580.
2) 4-Methyl-2-oxopentanoate + Enzyme N6-(lipoyl)lysine => [Dihydrolipoyllysine-residue (2-methylpropanoyl)transferase] S-(3-methylbutanoyl)dihydrolipoyllysine. Reaction R07601 then R07602.
3) [Dihydrolipoyllysine-residue (2-methylpropanoyl)transferase] S-(3-methylbutanoyl)dihydrolipoyllysine <=> 3-Methylbutanoyl-CoA + Enzyme N6-(dihydrolipoyl)lysine. Reaction R04097.
4) Enzyme N6-(dihydrolipoyl)lysine <=> Enzyme N6-(lipoyl)lysine. Reaction R07618 (lpdA), as in step 6 of module M00009.
5) From the product of step 3: 3-Methylbutanoyl-CoA <=> 3-Methylcrotonyl-CoA. 3-Methylbutanoyl-CoA + FAD <=> 3-Methylcrotonyl-CoA + FADH2 (R04095, EC 1.3.8.4, 1.3.8.7). Catalysed by acyl-CoA dehydrogenase: EAG14_00810, EAG14_08975; isovaleryl-CoA dehydrogenase: EAG14_03010.
6) 3-Methylcrotonyl-CoA <=> 3-Methylglutaconyl-CoA. ATP + 3-Methylcrotonyl-CoA + HCO3- <=> ADP + Orthophosphate + 3-Methylglutaconyl-CoA (R04138, EC 6.4.1.4). Catalysed by 3-methylcrotonyl-CoA carboxylase alpha subunit: EAG14_03140; 3-methylcrotonyl-CoA carboxylase beta subunit: EAG14_03110.
7) 3-Methylglutaconyl-CoA <=> (S)-3-Hydroxy-3-methylglutaryl-CoA. (S)-3-Hydroxy-3-methylglutaryl-CoA <=> 3-Methylglutaconyl-CoA + H2O (R02085, EC 4.2.1.18). Catalysed by methylglutaconyl-CoA hydratase: EAG14_03130.
8) (S)-3-Hydroxy-3-methylglutaryl-CoA <=> Acetoacetate. (S)-3-Hydroxy-3-methylglutaryl-CoA <=> Acetyl-CoA + Acetoacetate (R01360, EC 4.1.3.4). Catalysed by hydroxymethylglutaryl-CoA lyase: EAG14_05560, EAG14_06475, EAG14_19520.

## Ubiquinone biosynthesis, prokaryotes, chorismate (+ polyprenyl-PP) => ubiquinol (module M00117, partly present)
1) Chorismate <=> 4-Hydroxybenzoate. Reaction R01302.
2) 4-Hydroxybenzoate + all-trans-Polyprenyl diphosphate <=> 4-Hydroxy-3-polyprenylbenzoate. all-trans-Polyprenyl diphosphate + 4-Hydroxybenzoate <=> 4-Hydroxy-3-polyprenylbenzoate + Diphosphate (R05000, EC 2.5.1.39). Catalysed by 4-hydroxybenzoate polyprenyltransferase: EAG14_02010.
3) 4-Hydroxy-3-polyprenylbenzoate <=> 2-Polyprenylphenol. 2-Polyprenylphenol + CO2 <=> 4-Hydroxy-3-polyprenylbenzoate (R04985, EC 4.1.1.98). Catalysed by 4-hydroxy-3-polyprenylbenzoate decarboxylase: EAG14_00585; flavin prenyltransferase: EAG14_00590.
4) 2-Polyprenylphenol <=> 2-Polyprenyl-6-hydroxyphenol. Reaction R08768.
5) 2-Polyprenyl-6-hydroxyphenol <=> 2-Polyprenyl-6-methoxyphenol. 2-Polyprenyl-6-hydroxyphenol + S-Adenosyl-L-methionine <=> 2-Polyprenyl-6-methoxyphenol + S-Adenosyl-L-homocysteine (R08769, EC 2.1.1.222). Catalysed by 2-polyprenyl-6-hydroxyphenyl methylase / 3-demethylubiquinone-9 3-methyltransferase: ubiG (EAG14_08195).
6) 2-Polyprenyl-6-methoxyphenol <=> 2-Methoxy-6-all-trans-polyprenyl-1,4-benzoquinol. Reaction R12658.
7) 2-Methoxy-6-all-trans-polyprenyl-1,4-benzoquinol <=> 5-Methoxy-2-methyl-3-(all-trans-polyprenyl)benzene-1,4-diol. S-Adenosyl-L-methionine + 2-Methoxy-6-all-trans-polyprenyl-1,4-benzoquinol <=> S-Adenosyl-L-homocysteine + 5-Methoxy-2-methyl-3-(all-trans-polyprenyl)benzene-1,4-diol (R09737, EC 2.1.1.201). Catalysed by demethylmenaquinone methyltransferase / 2-methoxy-6-polyprenyl-1,4-benzoquinol methylase: ubiE (EAG14_15730).
8) 5-Methoxy-2-methyl-3-(all-trans-polyprenyl)benzene-1,4-diol <=> 3-Demethylubiquinol. 5-Methoxy-2-methyl-3-(all-trans-polyprenyl)benzene-1,4-diol + Reduced acceptor + Oxygen <=> 3-Demethylubiquinol + Acceptor + H2O (R12067, EC 1.14.99.60). Catalysed by 3-demethoxyubiquinol 3-hydroxylase: coq7 (EAG14_18000).
9) 3-Demethylubiquinol <=> Ubiquinol. S-Adenosyl-L-methionine + 3-Demethylubiquinol <=> S-Adenosyl-L-homocysteine + Ubiquinol (R12657, EC 2.1.1.64). Catalysed by 2-polyprenyl-6-hydroxyphenyl methylase / 3-demethylubiquinone-9 3-methyltransferase: ubiG.

## Thiamine biosynthesis, prokaryotes, AIR (+ DXP/glycine) => TMP/TPP (module M00895, partly present)
1) Sulfur-carrier protein <=> Adenylyl-[sulfur-carrier protein]. Reaction R07459.
2) Adenylyl-[sulfur-carrier protein] <=> Thiocarboxy-[sulfur-carrier protein]. Reaction R07461.
3) New starting compound: Glycine <=> Iminoglycine. Glycine + Oxygen <=> Iminoglycine + Hydrogen peroxide (R07463, EC 1.4.3.19). Catalysed by glycine oxidase: EAG14_09020.
4) 1-Deoxy-D-xylulose 5-phosphate + Iminoglycine + Thiocarboxy-[sulfur-carrier protein] <=> 2-[(2R,5Z)-2-Carboxy-4-methylthiazol-5(2H)-ylidene]ethyl phosphate. 1-Deoxy-D-xylulose 5-phosphate + Iminoglycine + Thiocarboxy-[sulfur-carrier protein] <=> 2-[(2R,5Z)-2-Carboxy-4-methylthiazol-5(2H)-ylidene]ethyl phosphate + Sulfur-carrier protein + 2 H2O (R10247, EC 2.8.1.10). Catalysed by thiazole synthase: EAG14_09010.
5) 2-[(2R,5Z)-2-Carboxy-4-methylthiazol-5(2H)-ylidene]ethyl phosphate <=> 2-(2-Carboxy-4-methylthiazol-5-yl)ethyl phosphate. Reaction R09977.
6) New starting compound: Aminoimidazole ribotide <=> 4-Amino-2-methyl-5-(phosphooxymethyl)pyrimidine. Aminoimidazole ribotide + S-Adenosyl-L-methionine <=> 4-Amino-2-methyl-5-(phosphooxymethyl)pyrimidine + 5'-Deoxyadenosine + L-Methionine + Formate + CO (R03472, EC 4.1.99.17). Catalysed by phosphomethylpyrimidine synthase: thiC (EAG14_18090).
7) 4-Amino-2-methyl-5-(phosphooxymethyl)pyrimidine <=> 4-Amino-5-hydroxymethyl-2-methylpyrimidine diphosphate. ATP + 4-Amino-2-methyl-5-(phosphooxymethyl)pyrimidine <=> ADP + 4-Amino-5-hydroxymethyl-2-methylpyrimidine diphosphate (R04509, EC 2.7.4.7). Catalysed by hydroxymethylpyrimidine/phosphomethylpyrimidine kinase: thiD (EAG14_09025), EAG14_17080.
8) 4-Amino-5-hydroxymethyl-2-methylpyrimidine diphosphate + 2-(2-Carboxy-4-methylthiazol-5-yl)ethyl phosphate <=> Thiamin monophosphate. 4-Amino-5-hydroxymethyl-2-methylpyrimidine diphosphate + 2-(2-Carboxy-4-methylthiazol-5-yl)ethyl phosphate <=> Thiamin monophosphate + Diphosphate + CO2 (R10712, EC 2.5.1.3). Catalysed by thiamine-phosphate pyrophosphorylase: EAG14_09005.
9) Thiamin monophosphate <=> Thiamin diphosphate. ATP + Thiamin monophosphate <=> ADP + Thiamin diphosphate (R00617, EC 2.7.4.16). Catalysed by thiamine-monophosphate kinase: thiL (EAG14_01845).

## NAD biosynthesis, aspartate => quinolinate => NAD (module M00115, partly present)
1) L-Aspartate <=> Iminoaspartate. L-Aspartate + Oxygen <=> Iminoaspartate + Hydrogen peroxide (R00481, EC 1.4.3.16). Catalysed by L-aspartate oxidase: EAG14_14645.
2) Iminoaspartate <=> Quinolinate. Quinolinate + 2 H2O + Orthophosphate <=> Iminoaspartate + Glycerone phosphate (R04292, EC 2.5.1.72). Catalysed by quinolinate synthase: nadA (EAG14_14720).
3) Quinolinate <=> Nicotinate D-ribonucleotide. Nicotinate D-ribonucleotide + Diphosphate + CO2 <=> Quinolinate + 5-Phospho-alpha-D-ribose 1-diphosphate (R03348, EC 2.4.2.19). Catalysed by nicotinate-nucleotide pyrophosphorylase (carboxylating): EAG14_14725.
4) Nicotinate D-ribonucleotide <=> Deamino-NAD+. ATP + Nicotinate D-ribonucleotide <=> Diphosphate + Deamino-NAD+ (R03005, EC 2.7.7.1). Catalysed by bifunctional NMN adenylyltransferase/nudix hydrolase: EAG14_17600.
5) Deamino-NAD+ <=> NAD+. ATP + Deamino-NAD+ + L-Glutamine + H2O <=> AMP + Diphosphate + NAD+ + L-Glutamate (R00257, EC 6.3.5.1). Catalysed by NAD+ synthase (glutamine-hydrolysing): EAG14_08615, EAG14_17595.

## Pyridoxal phosphate biosynthesis, erythrose-4P => pyridoxal-P (module M00124, partly present)
1) D-Erythrose 4-phosphate <=> 4-Phospho-D-erythronate. Reaction R01825.
2) 4-Phospho-D-erythronate <=> 2-Oxo-3-hydroxy-4-phosphobutanoate. Reaction R04210.
3) 2-Oxo-3-hydroxy-4-phosphobutanoate <=> O-Phospho-4-hydroxy-L-threonine. O-Phospho-4-hydroxy-L-threonine + 2-Oxoglutarate <=> 2-Oxo-3-hydroxy-4-phosphobutanoate + L-Glutamate (R05085, EC 2.6.1.52). Catalysed by phosphoserine aminotransferase: serC.
4) O-Phospho-4-hydroxy-L-threonine <=> 2-Amino-3-oxo-4-phosphonooxybutyrate. O-Phospho-4-hydroxy-L-threonine + NAD+ <=> 2-Amino-3-oxo-4-phosphonooxybutyrate + NADH + H+ (R05681, EC 1.1.1.262). Catalysed by 4-hydroxythreonine-4-phosphate dehydrogenase: pdxA (EAG14_17360).
5) 2-Amino-3-oxo-4-phosphonooxybutyrate <=> 3-Amino-2-oxopropyl phosphate. 2-Amino-3-oxo-4-phosphonooxybutyrate <=> 3-Amino-2-oxopropyl phosphate + CO2 (R07406, EC 1.1.1.262). Catalysed by 4-hydroxythreonine-4-phosphate dehydrogenase: pdxA.
6) 3-Amino-2-oxopropyl phosphate <=> Pyridoxine phosphate. 3-Amino-2-oxopropyl phosphate + 1-Deoxy-D-xylulose 5-phosphate <=> Pyridoxine phosphate + Orthophosphate + 2 H2O (R05838, EC 2.6.99.2). Catalysed by pyridoxine 5-phosphate synthase: EAG14_16590.
7) Pyridoxine phosphate <=> Pyridoxal phosphate. Pyridoxine phosphate + Oxygen <=> Hydrogen peroxide + Pyridoxal phosphate (R00278, EC 1.4.3.5). Catalysed by pyridoxamine 5'-phosphate oxidase: pdxH (EAG14_09800).

## Denitrification, nitrate => nitrogen (module M00529, partly present)
1) Nitrate <=> Nitrite. Reaction R00798 (narH, EAG14_12785, narI), as in step 1 of module M00531.
2) Nitrite <=> Nitric oxide. Nitric oxide + H2O + Ferricytochrome c <=> Nitrite + Ferrocytochrome c + H+ (R00783, EC 1.7.2.1). Catalysed by nitrite reductase (NO-forming) / hydroxylamine reductase: EAG14_09250. Alternatively: Nitric oxide + H2O + Oxidized azurin <=> Nitrite + Reduced azurin + H+ (R00785, EC 1.7.2.1). Catalysed by nitrite reductase (NO-forming) / hydroxylamine reductase: EAG14_09250.
3) Nitric oxide <=> Nitrous oxide. 2 Nitric oxide + 2 Ferrocytochrome c + 2 H+ <=> Nitrous oxide + 2 Ferricytochrome c + H2O (R00294, EC 1.7.2.5). Catalysed by nitric oxide reductase subunit C: EAG14_18600; nitric oxide reductase subunit B: EAG14_18605.
4) Nitrous oxide <=> Nitrogen. Nitrogen + 2 Ferricytochrome c + H2O <=> Nitrous oxide + 2 Ferrocytochrome c + 2 H+ (R02804, EC 1.7.2.4). Catalysed by nitrous-oxide reductase: EAG14_13765.

## NAD biosynthesis, tryptophan => quinolinate => NAD (module M00912, partly present)
1) L-Tryptophan <=> L-Formylkynurenine. L-Tryptophan + Oxygen <=> L-Formylkynurenine (R00678, EC 1.13.11.11). Catalysed by tryptophan 2,3-dioxygenase: kynA (EAG14_13670).
2) L-Formylkynurenine <=> L-Kynurenine. L-Formylkynurenine + H2O <=> Formate + L-Kynurenine (R01959, EC 3.5.1.9). Catalysed by arylformamidase: EAG14_14770; arylformamidase: kynB (EAG14_13660).
